Phosphate and sulfur in an organism or community that the file does not name
Subsystem of lane121s003962_megahit (franciscozorrilla/soil_auxo), a genome-scale metabolic model of an organism or community that the file does not name. It holds 7 reactions and 1 gene.
The model file names no subsystems; reactions are grouped by the subsystem or pathway that their identifiers have in BiGG, VMH, KEGG or MetaCyc, so a group may be only a fragment of its pathway.

- Ethanesulfonate + Flavin mononucleotide reduced C17H21N4O9P + O2 => Acetaldehyde + FMN C17H19N4O9P + H2O + H+ + Sulfite in the cytosol. FMN dependent monooxygenase  ethanesulfonate, encoded by k141_1117_flag_1_multi_6_0000_len_11741_9.
- Butanesulfonate + Flavin mononucleotide reduced C17H21N4O9P + O2 => Butanal + FMN C17H19N4O9P + H2O + H+ + Sulfite in the cytosol. FMN dependent monooxygenase  butanesulfonate, encoded by k141_1117_flag_1_multi_6_0000_len_11741_9.
- Flavin mononucleotide reduced C17H21N4O9P + Hexanesulfonate + O2 => FMN C17H19N4O9P + H2O + H+ + Hexanal + Sulfite in the cytosol. FMN dependent monooxygenase  hexanesulfonate, encoded by k141_1117_flag_1_multi_6_0000_len_11741_9.
- Flavin mononucleotide reduced C17H21N4O9P + O2 + Taurine => Aminoacetaldehyde C2H5NO + FMN C17H19N4O9P + H2O + H+ + Sulfite in the cytosol. FMN dependent monooxygenase  taurine, encoded by k141_1117_flag_1_multi_6_0000_len_11741_9.
- Flavin mononucleotide reduced C17H21N4O9P + O2 + Sulfoacetate => FMN C17H19N4O9P + Glyoxylate + H2O + H+ + Sulfite in the cytosol. FMN dependent monooxygenase  sulfoacetate, encoded by k141_1117_flag_1_multi_6_0000_len_11741_9.
- Flavin mononucleotide reduced C17H21N4O9P + Isethionate + O2 => FMN C17H19N4O9P + Glycolaldehyde + H2O + H+ + Sulfite in the cytosol. FMN dependent monooxygenase  isethionate, encoded by k141_1117_flag_1_multi_6_0000_len_11741_9.
- Flavin mononucleotide reduced C17H21N4O9P + Methanesulfonate + O2 => Formaldehyde + FMN C17H19N4O9P + H2O + H+ + Sulfite in the cytosol. FmnRD dependent monooxygenase  methanesulfonate, encoded by k141_1117_flag_1_multi_6_0000_len_11741_9.